Pentose phosphate pathway - Mycobacterium sp. djl-10
KEGG pathway myj00030
Organism: Mycobacterium sp. djl-10 (Prokaryotes > Bacteria > Actinomycetota > Mycobacterium)
The steps and any description are KEGG's general ones. This genome's genes are matched to them by orthology.
Only part of this genome's gene assignments is listed here.
Class: Metabolism > Carbohydrate metabolism

[Pentose phosphate pathway (Pentose phosphate cycle) (module M00004, partly present)]
1) beta-D-Glucose 6-phosphate => D-Glucono-1,5-lactone 6-phosphate. beta-D-Glucose 6-phosphate + NADP+ <=> D-Glucono-1,5-lactone 6-phosphate + NADPH + H+ (R02736, EC 1.1.1.363, 1.1.1.49). Catalysed by glucose-6-phosphate 1-dehydrogenase: BCA37_28485. Alternatively: beta-D-Glucose 6-phosphate + NAD+ <=> D-Glucono-1,5-lactone 6-phosphate + NADH + H+ (R10907, EC 1.1.1.363). Catalysed by glucose-6-phosphate 1-dehydrogenase: BCA37_28485.
2) D-Glucono-1,5-lactone 6-phosphate => 6-Phospho-D-gluconate. D-Glucono-1,5-lactone 6-phosphate + H2O <=> 6-Phospho-D-gluconate (R02035, EC 3.1.1.31). Catalysed by 6-phosphogluconolactonase: BCA37_14310.
3) 6-Phospho-D-gluconate => D-Ribulose 5-phosphate. Reaction R01528 or R10221.
4) D-Ribulose 5-phosphate <=> D-Xylulose 5-phosphate (R01529, EC 5.1.3.1). Catalysed by ribulose-phosphate 3-epimerase: BCA37_03960, BCA37_14135.
5) From the product of step 3: D-Ribulose 5-phosphate <=> D-Ribose 5-phosphate. D-Ribose 5-phosphate <=> D-Ribulose 5-phosphate (R01056, EC 5.3.1.6). Catalysed by ribose 5-phosphate isomerase B: BCA37_22130.
6) D-Ribose 5-phosphate + D-Xylulose 5-phosphate <=> Sedoheptulose 7-phosphate + D-Glyceraldehyde 3-phosphate. Reaction R01641.
7) Sedoheptulose 7-phosphate + D-Glyceraldehyde 3-phosphate <=> D-Erythrose 4-phosphate + D-Fructose 6-phosphate. Reaction R08575.
8) D-Erythrose 4-phosphate + D-Xylulose 5-phosphate <=> D-Fructose 6-phosphate + D-Glyceraldehyde 3-phosphate. Reaction R01067.
9) D-Fructose 6-phosphate <=> alpha-D-Glucose 6-phosphate. Reaction R13199.
10) alpha-D-Glucose 6-phosphate <=> beta-D-Glucose 6-phosphate. Reaction R02739.

[Further reactions]
D-Fructose 6-phosphate => D-Fructose 1,6-bisphosphate. ATP + D-Fructose 6-phosphate <=> ADP + D-Fructose 1,6-bisphosphate (R00756, EC 2.7.1.11). Catalysed by ATP-dependent phosphofructokinase / diphosphate-dependent phosphofructokinase: BCA37_11750.
D-Glyceraldehyde => D-Glycerate. D-Glyceraldehyde + H2O + Acceptor <=> D-Glycerate + Reduced acceptor (R10324, EC 1.2.99.8). Catalysed by glyceraldehyde dehydrogenase small subunit: BCA37_19775.
D-Fructose 6-phosphate <=> D-Fructose 1,6-bisphosphate. Diphosphate + D-Fructose 6-phosphate <=> Orthophosphate + D-Fructose 1,6-bisphosphate (R00764, EC 2.7.1.90). Catalysed by ATP-dependent phosphofructokinase / diphosphate-dependent phosphofructokinase: BCA37_11750.
D-Ribose <=> D-Ribose 5-phosphate. ATP + D-Ribose <=> ADP + D-Ribose 5-phosphate (R01051, EC 2.7.1.15). Catalysed by ribokinase: BCA37_21730.
Deoxyribose <=> 2-Deoxy-D-ribose 5-phosphate. 2-Deoxy-D-ribose 5-phosphate + ADP <=> Deoxyribose + ATP (R02750, EC 2.7.1.15). Catalysed by ribokinase: BCA37_21730.

[Modules complete in this genome]
Pentose phosphate pathway, non-oxidative phase, fructose-6P => ribose-5P (M00007)
